Reactions with no subsystem in an organism or community that the file does not name
Subsystem of MODEL1603150001 (MetabolicXploration/MetXNetHub.jl), a genome-scale metabolic model of an organism or community that the file does not name. It holds 12 reactions and 13 genes.

1. hydroxysteroid (17-beta) dehydrogenase 7  Biosynthesis of steroids EC:1.1.1.270 (r1135)
   H+ + NADPH(4-) + 3-dehydro-4-methylzymosterol <-> NADP(3-) + 4alpha-methylzymosterol  (endoplasmic reticulum)
   Genes: g5215

2. lipid component of biomass (biomass_lipid)
   0.180268 sphingomyelin d18:1(1+) + 1.59237 phosphatidylcholine + 0.120186 cardiolipin + 0.240361 1-phosphatidyl-1D-myo-inositol(1-) + 0.21032 cholesterol + 0.0600928 phosphatidyl-L-serine(1-) + 0.0300412 phosphatidylglycerol(1-) + 0.570866 phosphatidylethanolamine -> lipid component of biomass  (cytoplasm)

3. Generic human biomass reaction (biomass_reaction)
   0.706 protein component of biomass + 0.058 RNA component of biomass + 0.054 other component of biomass + 0.097 lipid component of biomass + 0.071 carbohydrate component of biomass + 0.014 DNA component of biomass -> Biomass: total  (cytoplasm)

4. Ex_Biomass
   Biomass: total [cytoplasm] -> biomass [Golgi apparatus]

5. Carbonic acid hydro-lyase Nitrogen metabolism EC:4.2.1.1 (r1418)
   hydrogencarbonate + H+ <-> H2O + CO2  (extracellular space)
   Genes: ((((((((g1368 or g1371) or g1372) or g1373) or g1375) or g1380) or g1381) or g1382) or g1383) or g14914

6. DNA component of biomass (biomass_DNA)
   0.935071 dTTP(4-) [nucleus] + 0.674429 dCTP [nucleus] + 0.941643 dATP(4-) [nucleus] + 0.707 dGTP [nucleus] -> DNA component of biomass [cytoplasm]

7. transport of proline via PAT4 (PROPAT4te)
   L-proline [extracellular space] <-> L-proline [cytoplasm]
   Genes: g19660
   Note: PAT4 is a high-affinity/low-capacity non-proton-coupled amino acid transporter, ubiquitously expressed. Mediates facilitated diffusion mechanism for proline, tryptophan, alanine.

8. protein component of biomass (biomass_protein)
   0.7633 glycine + 0.71619 L-alanine + 0.216742 L-methionine + 0.508867 L-argininium(1+) + 0.0659646 L-cysteine + 0.461756 L-glutamine + 0.838683 L-lysinium(1+) + 29.2504 H2O + 0.499448 L-aspartate(1-) + 0.395779 L-asparagine + 29.2504 ATP(4-) + 0.77272 L-leucine + 0.405212 L-isoleucine + 0.179051 L-histidine + 0.584249 L-proline + 0.499448 L-valine + 0.018847 L-tryptophan + 0.367521 L-phenylalanine + 0.442904 L-threonine + 0.555992 L-serine + 0.226161 L-tyrosine + 0.546558 L-glutamate(1-) -> 29.2504 ADP(3-) + protein component of biomass + 29.2504 H+ + 29.2504 phosphate  (cytoplasm)

9. phosphoribosylaminoimidazole carboxylase / phosphoribosylaminoimidazolesuccinocarboxamide synthase (AIRCr_PRASCS)
   CO2 + 5-amino-1-(5-phosphonato-D-ribosyl)imidazol-3-ium + ATP(4-) + L-aspartate(1-) <-> ADP(3-) + 2 H+ + SAICAR(4-) + phosphate  (cytoplasm)
   Genes: g8587

10. RNA component of biomass (biomass_RNA)
   0.925862 ATP(4-) + 0.921483 UTP(4-) + 0.622707 GTP(4-) + 0.673034 CTP(4-) -> RNA component of biomass  (cytoplasm)

11. carbohydrate component of biomass (biomass_carbohydrate)
   3.87592 D-glucopyranose 6-phosphate(2-) -> carbohydrate component of biomass  (cytoplasm)

12. Glutamax hydrolysis (EX_GLTX_hydrolysis)
   L-Alanyl-l-glutamine [Golgi apparatus] -> L-alanine [extracellular space] + L-glutamine [extracellular space]